long-chain fatty acid activation in Solanum tuberosum
Subsystem of Solanum_tuberosum_SEED_model (dengxiao01/model_contorl), a genome-scale metabolic model of Solanum tuberosum. It holds 9 reactions and 5 genes.
The model file names no subsystems; reactions are grouped by the subsystem or pathway that their identifiers have in BiGG, VMH, KEGG or MetaCyc, so a group may be only a fragment of its pathway.

1. acyl coenzyme A ligase d0 (rxn05736_d0), EC 6.2.1.3
   ATP + CoA + Myristic acid => PPi + AMP + H+ + Myristoyl-CoA  (stroma_0)
   Genes: PGSC0003DMT400023374 or PGSC0003DMT400002337 or PGSC0003DMT400064817 or PGSC0003DMT400000613 or PGSC0003DMT400000868

2. acyl coenzyme A ligase r0 (rxn05736_r0), EC 6.2.1.3
   ATP + CoA + Myristic acid => PPi + AMP + H+ + Myristoyl-CoA  (endoplasmic_Reticulum_0)
   Genes: PGSC0003DMT400023374 or PGSC0003DMT400002337 or PGSC0003DMT400064817 or PGSC0003DMT400000613 or PGSC0003DMT400000868

3. acyl coenzyme A ligase x0 (rxn05736_x0), EC 6.2.1.3
   ATP + CoA + Myristic acid => PPi + AMP + H+ + Myristoyl-CoA  (peroxisome_0)
   Genes: PGSC0003DMT400023374 or PGSC0003DMT400002337 or PGSC0003DMT400064817 or PGSC0003DMT400000613 or PGSC0003DMT400000868

4. acyl coenzyme A ligase d0 (rxn09449_d0), EC 6.2.1.3
   ATP + CoA + ocdca => PPi + AMP + H+ + strcoa  (stroma_0)
   Genes: PGSC0003DMT400023374 or PGSC0003DMT400002337 or PGSC0003DMT400064817 or PGSC0003DMT400000613 or PGSC0003DMT400000868

5. acyl coenzyme A ligase r0 (rxn09449_r0), EC 6.2.1.3
   ATP + CoA + ocdca => PPi + AMP + H+ + strcoa  (endoplasmic_Reticulum_0)
   Genes: PGSC0003DMT400023374 or PGSC0003DMT400002337 or PGSC0003DMT400064817 or PGSC0003DMT400000613 or PGSC0003DMT400000868

6. acyl coenzyme A ligase x0 (rxn09449_x0), EC 6.2.1.3
   ATP + CoA + ocdca => PPi + AMP + H+ + strcoa  (peroxisome_0)
   Genes: PGSC0003DMT400023374 or PGSC0003DMT400002337 or PGSC0003DMT400064817 or PGSC0003DMT400000613 or PGSC0003DMT400000868

7. acyl coenzyme A ligase d0 (rxn37324_d0), EC 6.2.1.3
   ATP + CoA + Docosanoate => PPi + AMP + H+ + Behenoyl-CoA  (stroma_0)
   Genes: PGSC0003DMT400023374 or PGSC0003DMT400002337 or PGSC0003DMT400064817 or PGSC0003DMT400000613 or PGSC0003DMT400000868

8. acyl coenzyme A ligase r0 (rxn37324_r0), EC 6.2.1.3
   ATP + CoA + Docosanoate => PPi + AMP + H+ + Behenoyl-CoA  (endoplasmic_Reticulum_0)
   Genes: PGSC0003DMT400023374 or PGSC0003DMT400002337 or PGSC0003DMT400064817 or PGSC0003DMT400000613 or PGSC0003DMT400000868

9. acyl coenzyme A ligase x0 (rxn37324_x0), EC 6.2.1.3
   ATP + CoA + Docosanoate => PPi + AMP + H+ + Behenoyl-CoA  (peroxisome_0)
   Genes: PGSC0003DMT400023374 or PGSC0003DMT400002337 or PGSC0003DMT400064817 or PGSC0003DMT400000613 or PGSC0003DMT400000868